output_orthofinder_from_LF82 (PaulineGHG/aucomana): fatty acid elongation -- saturated
Organism: an organism or community that the file does not name
3 reactions and 2 genes.

reaction | equation | compartment | EC | gene rule | PMID
enoyl-[acyl-carrier-protein] reductase [NadH] | a trans-2-enoyl-[acyl-carrier protein] + NADH + H+ -> a 2,3,4-saturated fatty acyl-[acp] + NAD+ | cytosol | - | UTI89_C1561 | -
3-oxoacyl-[acyl-carrier-protein] synthase 1 | a 2,3,4-saturated fatty acyl-[acp] + a malonyl-[acp] + H+ -> a 3-oxoacyl-[acp] + CO2 + a soluble [acyl-carrier protein] | cytosol | - | UTI89_C2608 | -
2,3,4-saturated fatty acyl-[acp] dehydrogenase | NADPH + a trans-2-enoyl-[acyl-carrier protein] + H+ -> a 2,3,4-saturated fatty acyl-[acp] + NADP+ | cytosol | - | UTI89_C1561 | -